A KEGG organism pathway
Organism: Pseudomonas sp. NBB (Prokaryotes > Bacteria > other Gammaproteobacteria > Pseudomonas)
Genes are placed on KEGG's reference pathway by orthology. The organism may not use every step.
Only part of this genome's gene assignments is listed here.

Reactions
  1-Hydroxymethylnaphthalene => 1-Naphthaldehyde. 1-Hydroxymethylnaphthalene + NAD+ <=> 1-Naphthaldehyde + NADH + H+ (R06917, EC 1.1.1.1). Catalysed by S-(hydroxymethyl)glutathione dehydrogenase / alcohol dehydrogenase: NY023_06215.
  (2-Naphthyl)methanol => 2-Naphthaldehyde. (2-Naphthyl)methanol + NAD+ <=> 2-Naphthaldehyde + NADH + H+ (R06927, EC 1.1.1.1). Catalysed by S-(hydroxymethyl)glutathione dehydrogenase / alcohol dehydrogenase: NY023_06215.

This pathway is Naphthalene degradation - Pseudomonas sp. NBB.
KEGG pathway psnd00626
Class: Metabolism > Xenobiotics biodegradation and metabolism
